Porphyrin metabolism - Mycobacterium tuberculosis RGTB327
KEGG pathway mtg00860
Organism: Mycobacterium tuberculosis RGTB327 (Prokaryotes > Bacteria > Actinomycetota > Mycobacterium)
Projected from a reference pathway through KEGG orthologs, so not all of it need apply to this organism.
Class: Metabolism > Metabolism of cofactors and vitamins

Cobalamin biosynthesis, cobyrinate a,c-diamide => cobalamin (module M00122, complete in this genome)
1) Cob(II)yrinate a,c diamide => Adenosyl cobyrinate a,c diamide. 2 ATP + 2 Cob(II)yrinate a,c diamide + [Reduced NADPH---hemoprotein reductase] <=> 2 Triphosphate + 2 Adenosyl cobyrinate a,c diamide + [Oxidized NADPH---hemoprotein reductase] (R12184, EC 2.5.1.17). Catalysed by cob(I)alamin adenosyltransferase: MRGA327_08225; cob(I)alamin adenosyltransferase: MRGA327_17460.
2) Adenosyl cobyrinate a,c diamide => Adenosyl cobyrinate hexaamide. Adenosyl cobyrinate a,c diamide + 4 L-Glutamine + 4 ATP + 4 H2O <=> Adenosyl cobyrinate hexaamide + 4 L-Glutamate + 4 Orthophosphate + 4 ADP (R05225, EC 6.3.5.10). Catalysed by adenosylcobyric acid synthase: MRGA327_01635.
3) Adenosyl cobyrinate hexaamide => Adenosyl cobinamide. ATP + Adenosyl cobyrinate hexaamide + (R)-1-Aminopropan-2-ol <=> ADP + Orthophosphate + Adenosyl cobinamide (R07302, EC 6.3.1.10). Catalysed by adenosylcobinamide-phosphate synthase: cobD (MRGA327_13805).
4) Adenosyl cobinamide => Adenosyl cobinamide phosphate. Adenosyl cobinamide + ATP <=> Adenosyl cobinamide phosphate + ADP (R05221, EC 2.7.1.156). Catalysed by adenosylcobinamide kinase / adenosylcobinamide-phosphate guanylyltransferase: MRGA327_01630. Alternatively: Adenosyl cobinamide + GTP <=> Adenosyl cobinamide phosphate + GDP (R06558, EC 2.7.1.156). Catalysed by adenosylcobinamide kinase / adenosylcobinamide-phosphate guanylyltransferase: MRGA327_01630.
* Alternative to steps 3-4: Adenosyl cobyrinate hexaamide => Adenosyl cobinamide phosphate. Adenosyl cobyrinate hexaamide + D-1-Aminopropan-2-ol O-phosphate + ATP <=> Adenosyl cobinamide phosphate + ADP + Orthophosphate (R06529, EC 6.3.1.10). Catalysed by adenosylcobinamide-phosphate synthase: cobD.
5) Adenosyl cobinamide phosphate => Adenosine-GDP-cobinamide. Adenosyl cobinamide phosphate + GTP <=> Adenosine-GDP-cobinamide + Diphosphate (R05222, EC 2.7.7.62). Catalysed by adenosylcobinamide kinase / adenosylcobinamide-phosphate guanylyltransferase: MRGA327_01630.
6) New starting compound: Dimethylbenzimidazole => N1-(5-Phospho-alpha-D-ribosyl)-5,6-dimethylbenzimidazole. Nicotinate D-ribonucleotide + Dimethylbenzimidazole <=> Nicotinate + N1-(5-Phospho-alpha-D-ribosyl)-5,6-dimethylbenzimidazole + H+ (R04148, EC 2.4.2.21). Catalysed by nicotinate-nucleotide--dimethylbenzimidazole phosphoribosyltransferase: cobT (MRGA327_13615).
7) N1-(5-Phospho-alpha-D-ribosyl)-5,6-dimethylbenzimidazole => alpha-Ribazole. N1-(5-Phospho-alpha-D-ribosyl)-5,6-dimethylbenzimidazole + H2O <=> alpha-Ribazole + Orthophosphate (R04594, EC 3.1.3.73). Catalysed by ribonuclease H / adenosylcobalamin/alpha-ribazole phosphatase: MRGA327_13760.
8) Adenosine-GDP-cobinamide + alpha-Ribazole => Cobamide coenzyme. Cobamide coenzyme + GMP <=> Adenosine-GDP-cobinamide + alpha-Ribazole (R05223, EC 2.7.8.26). Catalysed by adenosylcobinamide-GDP ribazoletransferase: cobS (MRGA327_13620).

Heme biosynthesis, plants and bacteria, glutamate => heme (module M00121, partly present)
1) L-Glutamate => L-Glutamyl-tRNA(Glu). tRNA(Glu) + L-Glutamate + ATP <=> L-Glutamyl-tRNA(Glu) + Diphosphate + AMP (R05578, EC 6.1.1.17). Catalysed by glutamyl-tRNA synthetase: gltX (MRGA327_18395).
2) L-Glutamyl-tRNA(Glu) => (S)-4-Amino-5-oxopentanoate. L-Glutamyl-tRNA(Glu) + NADPH + H+ <=> (S)-4-Amino-5-oxopentanoate + tRNA(Glu) + NADP+ (R04109, EC 1.2.1.70). Catalysed by glutamyl-tRNA reductase: hemA (MRGA327_03220).
3) (S)-4-Amino-5-oxopentanoate => 5-Aminolevulinate. Reaction R02272. No gene is listed for this step.
4) 5-Aminolevulinate => Porphobilinogen. 2 5-Aminolevulinate <=> Porphobilinogen + 2 H2O (R00036, EC 4.2.1.24). Catalysed by porphobilinogen synthase: MRGA327_03235.
5) Porphobilinogen => Hydroxymethylbilane. 4 Porphobilinogen + H2O <=> Hydroxymethylbilane + 4 Ammonia (R00084, EC 2.5.1.61). Catalysed by hydroxymethylbilane synthase: hemC (MRGA327_03225).
6) Hydroxymethylbilane => Uroporphyrinogen III. Hydroxymethylbilane <=> Uroporphyrinogen III + H2O (R03165, EC 4.2.1.75). Catalysed by uroporphyrinogen III methyltransferase / synthase: MRGA327_03230.
7) Uroporphyrinogen III => Coproporphyrinogen III. Uroporphyrinogen III <=> Coproporphyrinogen III + 4 CO2 (R03197, EC 4.1.1.37). Catalysed by uroporphyrinogen decarboxylase: hemE (MRGA327_16440).
8) Coproporphyrinogen III => Protoporphyrinogen IX. Reaction R03220 or R06895. No gene is listed for this step.
9) Protoporphyrinogen IX => Protoporphyrin. Protoporphyrinogen IX + 3 Oxygen <=> Protoporphyrin + 3 Hydrogen peroxide (R03222, EC 1.3.3.4). Catalysed by protoporphyrinogen/coproporphyrinogen III oxidase: MRGA327_16435.
10) Protoporphyrin => Heme. Reaction R00310. No gene is listed for this step.

Siroheme biosynthesis, glutamyl-tRNA => siroheme (module M00846, partly present)
1) L-Glutamyl-tRNA(Glu) => (S)-4-Amino-5-oxopentanoate. Reaction R04109 (hemA), as in step 2 of module M00121.
2) (S)-4-Amino-5-oxopentanoate => 5-Aminolevulinate. Reaction R02272. No gene is listed for this step.
3) 5-Aminolevulinate => Porphobilinogen. Reaction R00036 (MRGA327_03235), as in step 4 of module M00121.
4) Porphobilinogen => Hydroxymethylbilane. Reaction R00084 (hemC), as in step 5 of module M00121.
5) Hydroxymethylbilane => Uroporphyrinogen III. Reaction R03165 (MRGA327_03230), as in step 6 of module M00121.
6) Uroporphyrinogen III => Precorrin 2. 2 S-Adenosyl-L-methionine + Uroporphyrinogen III <=> 2 S-Adenosyl-L-homocysteine + Precorrin 2 (R03194, EC 2.1.1.107). Catalysed by uroporphyrin-III C-methyltransferase / precorrin-2 dehydrogenase / sirohydrochlorin ferrochelatase: MRGA327_17445; uroporphyrinogen III methyltransferase / synthase: MRGA327_03230.
7) Precorrin 2 => Sirohydrochlorin. Precorrin 2 + NAD+ <=> Sirohydrochlorin + NADH + H+ (R03947, EC 1.3.1.76). Catalysed by uroporphyrin-III C-methyltransferase / precorrin-2 dehydrogenase / sirohydrochlorin ferrochelatase: MRGA327_17445.
8) Sirohydrochlorin => Siroheme. Siroheme + 2 H+ <=> Fe2+ + Sirohydrochlorin (R02864, EC 4.99.1.4). Catalysed by uroporphyrin-III C-methyltransferase / precorrin-2 dehydrogenase / sirohydrochlorin ferrochelatase: MRGA327_17445.

Heme biosynthesis, bacteria, glutamyl-tRNA => coproporphyrin III => heme (module M00926, partly present)
1) L-Glutamyl-tRNA(Glu) => (S)-4-Amino-5-oxopentanoate. Reaction R04109 (hemA), as in step 2 of module M00121.
2) (S)-4-Amino-5-oxopentanoate => 5-Aminolevulinate. Reaction R02272. No gene is listed for this step.
3) 5-Aminolevulinate => Porphobilinogen. Reaction R00036 (MRGA327_03235), as in step 4 of module M00121.
4) Porphobilinogen => Hydroxymethylbilane. Reaction R00084 (hemC), as in step 5 of module M00121.
5) Hydroxymethylbilane => Uroporphyrinogen III. Reaction R03165 (MRGA327_03230), as in step 6 of module M00121.
6) Uroporphyrinogen III => Coproporphyrinogen III. Reaction R03197 (hemE), as in step 7 of module M00121.
7) Coproporphyrinogen III => Coproporphyrin III. Coproporphyrinogen III + 3 Oxygen <=> Coproporphyrin III + 3 Hydrogen peroxide (R04178, EC 1.3.3.15). Catalysed by protoporphyrinogen/coproporphyrinogen III oxidase: MRGA327_16435.
8) Coproporphyrin III => Fe-coproporphyrin III. Reaction R11329. No gene is listed for this step.
9) Fe-coproporphyrin III => Heme. Fe-coproporphyrin III + 2 Hydrogen peroxide <=> Heme + 2 CO2 + 4 H2O (R11522, EC 1.3.98.5). Catalysed by hydrogen peroxide-dependent heme synthase: MRGA327_16430.

Further reactions
* Cobalt-precorrin 4 => Cobalt-precorrin 5A. Cobalt-precorrin 4 + S-Adenosyl-L-methionine <=> Cobalt-precorrin 5A + S-Adenosyl-L-homocysteine (R05810, EC 2.1.1.271). Catalysed by precorrin-4/cobalt-precorrin-4 C11-methyltransferase: MRGA327_12750.
* Cobalt-precorrin 6 => Cobalt-dihydro-precorrin 6. Cobalt-precorrin 6 + NADH + H+ <=> Cobalt-dihydro-precorrin 6 + NAD+ (R05812, EC 1.3.1.106). Catalysed by precorrin-6A/cobalt-precorrin-6A reductase: MRGA327_12745.
* Cobalt-dihydro-precorrin 6 => Cobalt-precorrin 7. Cobalt-dihydro-precorrin 6 + S-Adenosyl-L-methionine <=> Cobalt-precorrin 7 + S-Adenosyl-L-homocysteine + CO2 (R07774, EC 2.1.1.196). Catalysed by precorrin-6B C5,15-methyltransferase / cobalt-precorrin-6B C5,C15-methyltransferase: MRGA327_12755.
* Cobalt-precorrin 7 => Cobalt-precorrin 8. Cobalt-precorrin 7 + S-Adenosyl-L-methionine <=> Cobalt-precorrin 8 + S-Adenosyl-L-homocysteine (R07775, EC 2.1.1.289). Catalysed by precorrin-6B C5,15-methyltransferase / cobalt-precorrin-6B C5,C15-methyltransferase: MRGA327_12755.
* Cobalt-precorrin 8 <=> Cobyrinate (R05814, EC 5.4.99.60). Catalysed by precorrin-8X/cobalt-precorrin-8 methylmutase: cobH (MRGA327_12715).
* Precorrin 4 => Precorrin 5. S-Adenosyl-L-methionine + Precorrin 4 <=> S-Adenosyl-L-homocysteine + Precorrin 5 (R05181, EC 2.1.1.133). Catalysed by precorrin-4/cobalt-precorrin-4 C11-methyltransferase: MRGA327_12750.
* Precorrin 6X => Precorrin 6Y. Precorrin 6Y + NADP+ <=> Precorrin 6X + NADPH + H+ (R05150, EC 1.3.1.54). Catalysed by precorrin-6A/cobalt-precorrin-6A reductase: MRGA327_12745.
* Precorrin 6Y => Precorrin 8X. 2 S-Adenosyl-L-methionine + Precorrin 6Y <=> 2 S-Adenosyl-L-homocysteine + Precorrin 8X + CO2 (R05149, EC 2.1.1.132). Catalysed by precorrin-6B C5,15-methyltransferase / cobalt-precorrin-6B C5,C15-methyltransferase: MRGA327_12755.
* Precorrin 8X <=> Hydrogenobyrinate (R05177, EC 5.4.99.61). Catalysed by precorrin-8X/cobalt-precorrin-8 methylmutase: cobH.
* Hydrogenobyrinate a,c diamide => Cob(II)yrinate a,c diamide. Hydrogenobyrinate a,c diamide + Cobalt ion + ATP + H2O <=> Cob(II)yrinate a,c diamide + Orthophosphate + ADP + H+ (R05227, EC 6.6.1.2). Catalysed by cobaltochelatase CobN: cobN (MRGA327_12690).
* Cob(I)yrinate a,c diamide => Adenosyl cobyrinate a,c diamide. Cob(I)yrinate a,c diamide + ATP <=> Adenosyl cobyrinate a,c diamide + Triphosphate (R05220, EC 2.5.1.17). Catalysed by cob(I)alamin adenosyltransferase: MRGA327_08225; cob(I)alamin adenosyltransferase: MRGA327_17460.
* Uroporphyrinogen I => Coproporphyrinogen I. Uroporphyrinogen I <=> Coproporphyrinogen I + 4 CO2 (R04972, EC 4.1.1.37). Catalysed by uroporphyrinogen decarboxylase: hemE.
* Protoporphyrin => Magnesium protoporphyrin. ATP + Protoporphyrin + Magnesium cation + H2O <=> ADP + Orthophosphate + Magnesium protoporphyrin + 2 H+ (R03877, EC 6.6.1.1). Catalysed by magnesium chelatase subunit D: MRGA327_17465.
* Fe2+ => Fe3+. Oxygen + 4 Fe2+ + 4 H+ <=> 4 Fe3+ + 2 H2O (R00078, EC 1.16.3.1). Catalysed by bacterioferritin: MRGA327_11585; bacterioferritin B: MRGA327_23650; multicopper oxidase: MRGA327_05325.
* Biliverdin => Bilirubin. Bilirubin + Oxidised coenzyme F420-(gamma-Glu)n <=> Biliverdin + Reduced coenzyme F420-(gamma-Glu)n (R12481, EC 1.3.98.-). Catalysed by F420H(2)-dependent biliverdin reductase: MRGA327_12765.
* Heme => Heme O. Heme + H2O + trans,trans-Farnesyl diphosphate <=> Heme O + Diphosphate (R07411, EC 2.5.1.141). Catalysed by heme o synthase: MRGA327_09095.
* Heme O => Heme A. Heme O + H2O + 2 Acceptor <=> Heme A + 2 Reduced acceptor (R07412, EC 1.17.99.9). Catalysed by heme a synthase: MRGA327_09125.
* Cob(I)alamin => Cobamide coenzyme. ATP + Cob(I)alamin <=> Triphosphate + Cobamide coenzyme (R01492, EC 2.5.1.17). Catalysed by cob(I)alamin adenosyltransferase: MRGA327_08225; cob(I)alamin adenosyltransferase: MRGA327_17460.
* Cobinamide => Adenosyl cobinamide. ATP + Cobinamide <=> Triphosphate + Adenosyl cobinamide (R07268, EC 2.5.1.17). Catalysed by cob(I)alamin adenosyltransferase: MRGA327_08225; cob(I)alamin adenosyltransferase: MRGA327_17460.

Modules complete in this genome
* Cobalamin biosynthesis, cobyrinate a,c-diamide => cobalamin (M00122)
